TCA cycle in an organism or community that the file does not name
Subsystem of SRR9220391.asm1 (Gibbons-Lab/2021_microbiome_course_data), a genome-scale metabolic model of an organism or community that the file does not name. It holds 4 reactions and 8 genes.
The model file names no subsystems; reactions are grouped by the subsystem or pathway that their identifiers have in BiGG, VMH, KEGG or MetaCyc, so a group may be only a fragment of its pathway.

1. FRD5, EC 1.3.99.1
   Fumarate + Menaquinol 6 → Menaquinone 6 + Succinate  (cytosol)
   Genes: k141_149_22

2. Pyruvate carboxylase (PC), EC 6.4.1.1
   ATP + Bicarbonate + Pyruvate → ADP + H+ + Oxaloacetate + Phosphate  (cytosol)
   Genes: k141_175_273 or k141_175_274

3. Pyruvate dehydrogenase (dihydrolipoamide dehydrogenase) reversible (PDHcr), EC 1.8.1.4
   Dihydrolipoamide + NAD+ → H+ + Lipoamide + NADH  (cytosol)
   Genes: k141_110_50 or k141_15_44 or k141_17_31 or k141_51_25

4. Oxoglutarate dehydrogenase (lipoamide) (AKGDa), EC 1.2.4.2
   2-Oxoglutarate + H+ + Lipoamide ⇌ CO2 + S Succinyldihydrolipoamide  (cytosol)
   Genes: k141_220_28